One subsystem of AGORA2 Staphylococcus aureus subsp aureus Mu3, a genome-scale metabolic model of Staphylococcus aureus subsp aureus Mu3, version 2.01: 6 reactions and 7 genes.

reaction | equation | compartment | EC | gene rule | PMID
N-acetylglutamate synthase | Acetyl-CoA + L-glutamate -> N-acetyl-L-glutamate(2-) + Coenzyme A + proton | cytosol | 2.3.1.1 | 418127.6.183_19_1.peg or 418127.6.183_19_1.peg | -
Acetylornithine deacetylase, reversible | N(2)-acetyl-L-ornithine + Water <-> Acetate + Ornithine | cytosol | 3.5.1.14, 3.5.1.16 | 418127.6.185.peg or 418127.6.967.peg | -
ornithine carbamoyltransferase | Carbamoyl phosphate + Ornithine <-> L-citrulline + proton + hydrogenphosphate | cytosol | 2.1.3.3 | 418127.6.1181_21.peg or 418127.6.2686_21.peg | -
N-acetyl-g-glutamyl-phosphate reductase | 2-acetamido-5-oxopentanoate + Nicotinamide adenine dinucleotide phosphate + hydrogenphosphate <-> N-acetyl-L-gamma-glutamyl phosphate(3-) + proton + Nicotinamide adenine dinucleotide phosphate - reduced | cytosol | 1.2.1.38 | 418127.6.182.peg | -
Arginase | L-arginine + Water -> Ornithine + Urea | cytosol | 3.5.3.1 | SAHV_RS11665 | -
Spermidine Synthase | S-Adenosylmethioninamine + Putrescine -> 5-Methylthioadenosine + proton + Spermidine | cytosol | 2.5.1.16 | - | -

Genes: 418127.6.183_19_1.peg, 418127.6.185.peg, 418127.6.967.peg, 418127.6.182.peg, SAHV_RS11665, 418127.6.1181_21.peg, 418127.6.2686_21.peg

Subsystem: Urea cycle